One subsystem of AGORA2 Streptococcus mutans SF12, a genome-scale metabolic model of Streptococcus mutans SF12, version 2.01: 26 reactions and 20 genes.

- 2 isobutyryl-CoA(4-) + O2 → 2 2-Methylprop-2-enoyl-CoA + 2 H2O in the cytosol. acyl-CoA dehydrogenase (Isobutiryl-CoA) (EC 1.3.8.1), encoded by SMU105_RS05090.
- (R)-2,3-Dihydroxy-3-methylbutanoate → 3-methyl-2-oxobutanoate + H2O in the cytosol. dihydroxy-acid dehydratase (2,3-dihydroxy-3-methylbutanoate) (EC 4.2.1.9), encoded by 857102.3.272.peg.
- 3-Carboxy-3-hydroxy-4-methylpentanoate + CoA + H+ ⇌ 3-methyl-2-oxobutanoate + Acetyl-CoA + H2O in the cytosol. 3-methyl-2-oxobutanoate synthase (EC 2.3.3.13, 4.1.3.12), encoded by 857102.3.674.peg.
- 2-Oxoglutarate + L-valine ⇌ 3-methyl-2-oxobutanoate + L-glutamate in the cytosol. Valine Transaminase (EC 2.6.1.42, 2.6.1.6), encoded by 857102.3.1434_18.peg.
- 2-Oxoglutarate + L-isoleucine ⇌ 3-methyl-2-oxopentanoate + L-glutamate in the cytosol. Isoleucine Transaminase (EC 2.6.1.42), encoded by 857102.3.1434_18.peg.
- 3-methyl-2-oxopentanoate + CoA + NAD+ → 2-methylbutanoyl-CoA(4-) + CO2 + NADH in the cytosol. 2-oxoisovalerate dehydrogenase (acylating; 3-methyl-2-oxopentanoate) (EC 1.2.1.25), no gene assigned.
- 2 2-methylbutanoyl-CoA(4-) + O2 → 2 2-methylcrotonoyl-CoA(4-) + 2 H2O in the cytosol. (S)-2-methylbutanoyl-CoA:oxygen 2,3-oxidoreductase (EC 1.3.8.1), encoded by SMU105_RS05090.
- 2-Oxoglutarate + L-leucine ⇌ 4-methyl-2-oxopentanoate + L-glutamate in the cytosol. Leucine Transaminase (EC 2.6.1.42, 2.6.1.6, 2.6.1.67), encoded by 857102.3.1434_18.peg.
- 4-methyl-2-oxopentanoate + CoA + NAD+ ⇌ CO2 + Isovaleryl-CoA + NADH in the cytosol. 2-oxoisovalerate dehydrogenase (acylating; 4-methyl-2-oxopentaoate) (EC 1.2.1.25), no gene assigned.
- D-erythro-3-Methylmalate + NAD+ → 2-Oxobutanoate + CO2 + NADH in the cytosol. (2R,3S)-3-methylmalate:NAD+ oxidoreductase, encoded by 857102.3.675.peg.
- 2-Oxobutanoate + Hydroxy ethyl Thiamin diphosphate ⇌ (S)-2-Aceto-2-hydroxybutanoate + Thiamine diphosphate in the cytosol. (S)-2-Aceto-2-hydroxybutanoate pyruvate-lyase (carboxylating) (EC 2.2.1.6), encoded by 857102.3.510_6.peg or 857102.3.511_7.peg.
- (S)-2-Aceto-2-hydroxybutanoate ⇌ (R)-3-Hydroxy-3-methyl-2-oxopentanoate in the cytosol. (S)-2-Aceto-2-hydroxybutanoate isomerase (EC 1.1.1.86, 5.4.99.3), encoded by (ilvC or SMU105_RS06905) or (ilvC or SMU105_RS06905).
- (R)-2,3-Dihydroxy-3-methylpentanoate + NADP+ ⇌ (R)-3-Hydroxy-3-methyl-2-oxopentanoate + H+ + NADPH in the cytosol. (R)-2,3-Dihydroxy-3-methylpentanoate:NADP+ oxidoreductase (EC 1.1.1.86), encoded by (ilvC or SMU105_RS06905) or (ilvC or SMU105_RS06905).
- (S)-2-Aceto-2-hydroxybutanoate + H+ + NADPH ⇌ (R)-2,3-Dihydroxy-3-methylpentanoate + NADP+ in the cytosol. ketol-acid reductoisomerase (2-Acetolactate) (EC 1.1.1.86), encoded by 857102.3.512.peg.
- (R)-2,3-Dihydroxy-3-methylpentanoate → 3-methyl-2-oxopentanoate + H2O in the cytosol. Dihydroxy-acid dehydratase (2,3-dihydroxy-3-methylpentanoate) (EC 4.2.1.9), encoded by 857102.3.272.peg.
- H+ + Pyruvate + Thiamine diphosphate → CO2 + Hydroxy ethyl Thiamin diphosphate in the cytosol. pyruvatethiamin diphosphate acetaldehydetransferase (EC 2.2.1.6), encoded by ((ilvN or SMU105_RS06910) and SMU105_RS06915) or SMU105_RS07795 or (SMU105_RS07915 and SMU105_RS07920) or (I6L88_RS07820 or WP_002267740.1).
- (S)-2-Acetolactate + Thiamine diphosphate ⇌ Hydroxy ethyl Thiamin diphosphate + Pyruvate in the cytosol. 2-Acetolactate pyruvate-lyase (carboxylating) (EC 2.2.1.6), encoded by 857102.3.510_6.peg or 857102.3.511_7.peg.
- H+ + 2 Pyruvate → (S)-2-Acetolactate + CO2 in the cytosol. acetolactate synthase (EC 2.2.1.6), encoded by WP_002267740.1 or I6L88_RS07820.
- (S)-2-Acetolactate ⇌ 2-Oxo-3-hydroxyisovalerate in the cytosol. (S)-2-Acetolactate isomerase (EC 5.4.99.3, 1.1.1.86), encoded by 857102.3.512.peg.
- (R)-2,3-Dihydroxy-3-methylbutanoate + NADP+ ⇌ 2-Oxo-3-hydroxyisovalerate + H+ + NADPH in the cytosol. ketol-acid reductoisomerase (2,3-dihydroxy-3-methylbutanoate) (EC 1.1.1.86), encoded by 857102.3.512.peg.
- (R)-2,3-Dihydroxy-3-methylbutanoate + NADP+ ⇌ (S)-2-Acetolactate + H+ + NADPH in the cytosol. ketol-acid reductoisomerase (2,3-dihydroxy-3-methylbutanoate) (EC 1.1.1.86), encoded by 857102.3.512.peg.
- S-Acetyldihydrolipoamide + Thiamine diphosphate → Hydroxy ethyl Thiamin diphosphate + lipoamide in the cytosol. Lipoamide synthase (EC 1.2.4.1), encoded by SMU105_RS07915 and SMU105_RS07920.
- 3-Carboxy-2-hydroxy-4-methylpentanoate + NAD+ ⇌ 3-Carboxy-4-methyl-2-oxopentanoate + H+ + NADH in the cytosol. 3-isopropylmalate dehydrogenase (EC 1.1.1.85), encoded by 857102.3.675.peg.
- 3-Carboxy-4-methyl-2-oxopentanoate + H+ → 4-methyl-2-oxopentanoate + CO2 in the cytosol. 2-Oxo-4-methyl-3-carboxypentanoate decarboxylation (EC 1.1.1.85), no gene assigned.
- 3-Carboxy-2-hydroxy-4-methylpentanoate ⇌ 2-Isopropylmaleate + H2O in the cytosol. 3-isopropylmalate dehydratase (EC 4.2.1.33), encoded by 857102.3.676_15.peg or 857102.3.677_16.peg.
- 2-Isopropylmaleate + H2O ⇌ 3-Carboxy-3-hydroxy-4-methylpentanoate in the cytosol. 2-isopropylmalate hydratase (EC 4.2.1.33), encoded by 857102.3.676_15.peg or 857102.3.677_16.peg.

Genes: ilvC, SMU105_RS06905, 857102.3.674.peg, 857102.3.510_6.peg, 857102.3.511_7.peg, WP_002267740.1, I6L88_RS07820, ilvN, SMU105_RS06910, SMU105_RS06915, SMU105_RS07795, SMU105_RS07915, SMU105_RS07920, SMU105_RS05090, 857102.3.512.peg, 857102.3.272.peg, 857102.3.1434_18.peg, 857102.3.675.peg, 857102.3.676_15.peg, 857102.3.677_16.peg

Subsystem: Valine, leucine, and isoleucine metabolism